. (ModelSEED/MicrobiomeNotebooks), a genome-scale metabolic model of Bacteroides sp. D2: subsystems with one or two reactions
The model file names no subsystems; reactions are grouped by the subsystem or pathway that their identifiers have in BiGG, VMH, KEGG or MetaCyc, so a group may be only a fragment of its pathway.

methylglyoxal degradation VI
- NAD + (R)-1,2-Propanediol <-> NADH + H+ + D-Lactaldehyde in the cytosol. (R)-Propane-1,2-diol:NAD+ oxidoreductase (EC 1.1.1.77), encoded by KJGNCK_01660.

superpathway of (Kdo)2-lipid A biosynthesis
- D-Arabinose5-phosphate <-> D-Ribulose5-phosphate in the cytosol. D-arabinose-5-phosphate aldose-ketose-isomerase (EC 5.3.1.13), encoded by KJGNCK_04350.

D-arabinose degradation II
- D-Arabinose <-> D-Ribulose in the cytosol. D-arabinose aldose-ketose-isomerase (EC 5.3.1.3), encoded by KJGNCK_22465.

Taurine and hypotaurine metabolism
- ATP + Acetate <-> ADP + Acetylphosphate in the cytosol. ATP:acetate phosphotransferase (EC 2.7.2.1, 2.7.2.15), encoded by KJGNCK_02125.
- Phosphate + Acetyl-CoA <-> CoA + Acetylphosphate in the cytosol. acetyl-CoA:phosphate acetyltransferase (EC 2.3.1.8), encoded by KJGNCK_02130.

2-deoxy-D-glucose 6-phosphate degradation
- NAD + 2-Deoxy-D-gluconate <-> NADH + H+ + 3-Dehydro-2-deoxy-D-gluconate in the cytosol. 2-deoxy-D-gluconate 3-dehydrogenase (EC 1.1.1.125), encoded by KJGNCK_04720.

spermine and spermidine degradation I
- Acetyl-CoA + Spermidine -> CoA + H+ + N1-Acetylspermidine in the cytosol. Spermidine acetyltransferase (EC 2.3.1.57), encoded by KJGNCK_17360.

Inositol phosphate metabolism
- H2O + Inositol 1-phosphate -> Phosphate + L-Inositol in the cytosol. 1D-myo-Inositol 1-phosphate phosphohydrolase (EC 3.1.3.25), encoded by KJGNCK_07520.
- H2O + Inositol 4-phosphate -> Phosphate + L-Inositol in the cytosol. 1D-myo-Inositol 4-phosphate phosphohydrolase (EC 3.1.3.25), encoded by KJGNCK_07520.

poly(ribitol phosphate) wall teichoic acid biosynthesis I (B. subtilis)
- UDP-N-acetyl-D-mannosamine + Undecaprenyl diphospho N-acetyl-glucosamine <-> UDP + N-Acetyl-beta-D-mannosaminyl-1,4-N-acetyl-D- glucosaminyldiphosphoundecaprenol in the cytosol. UDP-N-acetyl-D-mannosamine:N-acetyl-beta-D-glucosaminyldiphosphoundecaprenol beta-1,4-N-acetylmannosaminyltransferase (EC 2.4.1.187), encoded by KJGNCK_13570 or KJGNCK_15700.

Steroid hormone biosynthesis
- H2O + Estrone 3-sulfate <-> Sulfate + H+ + Estrone in the cytosol. Estrone 3-sulfate sulfohydrolase (EC 3.1.6.1, 3.1.6.2), encoded by KJGNCK_00350 or KJGNCK_00600 or KJGNCK_03020 or KJGNCK_03030 or KJGNCK_03035 or KJGNCK_03040 or KJGNCK_03055 or KJGNCK_03060 or KJGNCK_03125 or KJGNCK_03155 or KJGNCK_03160 or KJGNCK_04065 or KJGNCK_05380 or KJGNCK_05455 or KJGNCK_05990 or KJGNCK_06000 or KJGNCK_08865 or KJGNCK_08880 or KJGNCK_08920 or KJGNCK_20310 or KJGNCK_24375 or KJGNCK_26175 or KJGNCK_26180 or KJGNCK_26185.

Phosphonate and phosphinate metabolism
- Pyruvate + Ciliatine <-> L-Alanine + Phosphonoacetaldehyde in the cytosol. (2-Aminoethyl)phosphonate:pyruvate aminotransferase (EC 2.6.1.37), encoded by KJGNCK_25935.
- H2O + Phosphonoacetaldehyde -> Phosphate + H+ + Acetaldehyde in the cytosol. 2-Phosphonoacetaldehyde phosphonohydrolase (EC 3.11.1.1), encoded by KJGNCK_25930.

L-lysine biosynthesis I
- Pyruvate + L-Aspartate4-semialdehyde -> 2 H2O + H+ + Dihydrodipicolinate in the cytosol. L-Aspartate-4-semialdehyde hydro-lyase (adding pyruvate and cyclizing) (EC 4.2.1.52), encoded by KJGNCK_18720.

Carbon fixation in photosynthetic organisms
- Sedoheptulose 1,7-bisphosphate <-> Glycerone-phosphate + D-Erythrose4-phosphate in the cytosol. Sedoheptulose 1,7-bisphosphate D-glyceraldehyde-3-phosphate-lyase (EC 4.1.2.-, 4.1.2.13), encoded by KJGNCK_24970 or KJGNCK_24675.
- D-fructose-6-phosphate + Glyceraldehyde3-phosphate <-> D-Xylulose5-phosphate + D-Erythrose4-phosphate in the cytosol. D-Fructose 6-phosphate:D-glyceraldehyde-3-phosphate glycolaldehyde transferase (EC 2.2.1.1), encoded by KJGNCK_15390.

Aminobenzoate degradation
- H2O + Benzamide -> NH3 + Benzoate in the cytosol. Acylamide aminohydrolase (EC 3.5.1.4), encoded by KJGNCK_18885.
- H2O + 4-Nitrophenyl phosphate -> Phosphate + PNP in the cytosol. 4-Nitrophenyl phosphate phosphohydrolase (EC 3.1.3.1, 3.1.3.2, 3.1.3.41), encoded by KJGNCK_02015 or KJGNCK_12070.

Lipoic acid metabolism
- ATP + Lipoate -> PPi + Lipoyl-AMP in the cytosol. ATP:lipoate adenylyltransferase (EC 2.7.7.63), encoded by KJGNCK_15185.
- ATP + (R)-Lipoic acid -> PPi + Lipoyl-AMP in the cytosol. ATP:lipoate adenylyltransferase (EC 2.7.7.63), encoded by KJGNCK_15185.

superoxide radicals degradation
- O2 + H2O2 -> 2 H+ + 2 O2- in the cytosol. Superoxide:superoxide oxidoreductase (EC 1.15.1.1), encoded by KJGNCK_20945 or KJGNCK_20945.

rubber biosynthesis
- Isopentenyldiphosphate + Farnesyldiphosphate -> PPi + H+ + trans,trans,cis-Geranylgeranyl diphosphate in the cytosol. Farnesyl diphosphate:Isopentenyl diphosphate farnesyl cistransferase (EC 2.5.1.-), encoded by KJGNCK_01910.

Sulfur metabolism
- H2O + 3-phosphoadenylylsulfate -> Phosphate + APS in the cytosol. 3'-Phospho-5'-adenylyl sulfate 3'-phosphohydrolase (EC 3.1.3.7), encoded by KJGNCK_15750.
- 3-phosphoadenylylsulfate + trdrd -> Adenosine 3-5-bisphosphate + H+ + Sulfite + trdox in the cytosol. adenosine 3',5'-bisphosphate,sulfite:oxidized-thioredoxin oxidoreductase (3'-phosphoadenosine-5'-phosphosulfate -forming) (EC 1.8.4.8), encoded by KJGNCK_00310 or KJGNCK_11850 or KJGNCK_14700 or KJGNCK_14705 or KJGNCK_20860 or KJGNCK_23610 or KJGNCK_25725.

Glutathione metabolism
- H2O + Cys-Gly <-> Glycine + L-Cysteine in the cytosol. L-cysteinylglycine dipeptidase (EC 3.4.11.1, 3.4.11.2, 3.4.11.23), encoded by KJGNCK_00235 or KJGNCK_12290 or KJGNCK_17175 or KJGNCK_25325 or KJGNCK_10510 or KJGNCK_24580.
- H2O2 + 2 GSH -> 2 H2O + Oxidized glutathione in the cytosol. Glutathione:hydrogen-peroxide oxidoreductase (EC 1.11.1.9), encoded by KJGNCK_10300.

heterolactic fermentation
- NAD + 6-Phospho-D-gluconate -> NADH + CO2 + D-Ribulose5-phosphate in the cytosol. rxn11040 (EC 1.1.1.343, 1.1.1.44), encoded by KJGNCK_16445.

Tyrosine metabolism
- H+ + Fumarate + Acetoacetate <-> H2O + Fumarylacetoacetate in the cytosol. 4-fumarylacetoacetate fumarylhydrolase (EC 3.7.1.2), encoded by KJGNCK_09780.
- H+ + L-Tyrosine -> Tyramine + CO2 in the cytosol. L-tyrosine carboxy-lyase (tyramine-forming) (EC 4.1.1.25, 4.1.1.28), no gene assigned.

D-Alanine metabolism
- L-Alanine <-> D-Alanine in the cytosol. alanine racemase (EC 5.1.1.1), encoded by KJGNCK_10750.
- ATP + 2 D-Alanine -> ADP + Phosphate + H+ + Ala-Ala in the cytosol. D-AlanineD-Alanine ligase (ADP-forming) (EC 6.3.2.4), encoded by KJGNCK_01985.

superpathway of methylglyoxal degradation
- D-Lactate + Ubiquinone-8 -> Pyruvate + Ubiquinol-8 in the cytosol. D-lactate dehydrogenase (EC 1.1.-.-, 1.1.2.4, 1.1.5.-), encoded by KJGNCK_24275.

aerobic respiration I (cytochrome c)
- NADH + H+ + Ubiquinone-8 -> NAD + Ubiquinol-8 in the cytosol. dihydronicotinamide adenine dinucleotide-coenzyme Q reductase (EC 1.6.5.2, 1.6.5.3, 1.6.5.9), encoded by KJGNCK_09070 or KJGNCK_24095.
- Succinate + Ubiquinone-8 -> Fumarate + Ubiquinol-8 in the cytosol. fumarate reductase complex (i.e. FRD, involved in anaerobic respiration, repressed in aerobic respiration) (EC 1.3.5.1, 1.3.99.1), encoded by KJGNCK_05975 and KJGNCK_05980 and KJGNCK_05970 and KJGNCK_05970 and KJGNCK_05975.

vancomycin resistance I
- H2O + Ala-Ala <-> 2 D-Alanine in the cytosol. D-Ala-D-Ala dipeptidase (EC 3.4.13.22, 3.4.17.14), encoded by KJGNCK_06330.

acetoin degradation
- NAD + CoA + ACTN <-> NADH + Acetyl-CoA + H+ + Acetaldehyde in the cytosol. acetyl-CoA:acetoin O-acetyltransferase (EC 2.3.1.190), encoded by KJGNCK_15195 and KJGNCK_15195.

ophiobolin F biosynthesis
- Isopentenyldiphosphate + Geranylgeranyl diphosphate -> PPi + H+ + pendp in the cytosol. geranylgeranyl-diphosphate:isopentenyl-diphosphate transtransferase (EC 2.5.1.81), encoded by KJGNCK_04550.

enterobacterial common antigen biosynthesis
- UDP-N-acetylglucosamine + Undecaprenylphosphate <-> UMP + Undecaprenyl diphospho N-acetyl-glucosamine in the cytosol. UDP-N-acetyl-D-glucosamine:undecaprenyl-phosphate N-acetyl-D-glucosamine phosphotransferase (EC 2.7.8.33), encoded by KJGNCK_21555.

phenylmercury acetate degradation
- NADP + Hg <-> NADPH + H+ + Hg2+ in the cytosol. Hg:NADP+ oxidoreductase (EC 1.16.1.1), encoded by KJGNCK_24120.

Carotenoid biosynthesis
- 7,9,7',9'-Tetra-cis-lycopene <-> Lycopene in the cytosol. 7,9,7',9'-tetracis-lycopene cis-trans-isomerase (EC 5.2.1.-, 5.2.1.13), encoded by KJGNCK_10100.

beta-Alanine metabolism
- L-Aspartate + H+ -> CO2 + beta-Alanine in the cytosol. L-aspartate 1-carboxy-lyase (beta-alanine-forming) (EC 4.1.1.11, 4.1.1.15), encoded by KJGNCK_11705.
- ATP + beta-Alanine + Pantoate -> PPi + AMP + 2 H+ + PAN in the cytosol. (R)-Pantoate:beta-alanine ligase (AMP-forming) (EC 6.3.2.1), encoded by KJGNCK_11700.

pyruvate to cytochrome bo oxidase electron transfer
- H2O + Pyruvate + Ubiquinone-8 -> CO2 + Acetate + Ubiquinol-8 in the cytosol. pyruvic (cytochrome b1) dehydrogenase (EC 1.2.2.2, 1.2.5.1), encoded by KJGNCK_25455.

long-chain fatty acid activation
- ATP + CoA + ocdca -> PPi + AMP + H+ + strcoa in the cytosol. acyl-coenzyme A ligase (EC 6.2.1.3), encoded by KJGNCK_00055 or KJGNCK_02775 or KJGNCK_07695 or KJGNCK_16425 or KJGNCK_20825.
- ATP + CoA + Myristic acid -> PPi + AMP + H+ + Myristoyl-CoA in the cytosol. acyl-coenzyme A ligase (EC 6.2.1.3), encoded by KJGNCK_00055 or KJGNCK_02775 or KJGNCK_07695 or KJGNCK_16425 or KJGNCK_20825.

Carbon fixation pathways in prokaryotes
- FAD + Succinate + H+ -> Fumarate + FADH2 in the cytosol. Succinate:(acceptor) oxidoreductase (EC 1.3.99.1), encoded by KJGNCK_05970 and KJGNCK_05975.

Glycerolipid metabolism
- NAD + Glycerol <-> NADH + H+ + D-Glyceraldehyde in the cytosol. Glycerol:NAD+ oxidoreductase (EC 1.1.1.-, 1.1.1.1, 1.1.1.21), encoded by KJGNCK_09425 or KJGNCK_22035.

Styrene degradation
- H2O + Acrylamide -> NH3 + Acrylate in the cytosol. AMID5 (EC 3.5.1.4), encoded by KJGNCK_18885.

trehalose biosynthesis I
- UDP-glucose + D-glucose-6-phosphate <-> UDP + Trehalose 6-phosphate in the cytosol. UDPglucose:D-glucose-6-phosphate 1-alpha-D-glucosyltransferase (EC 2.4.1.15), encoded by KJGNCK_01260.

superpathway of histidine, purine, and pyrimidine biosynthesis
- S-Dihydroorotate + Ubiquinone-8 -> Orotate + Ubiquinol-8 in the cytosol. (S)-dihydroorotate:quinone oxidoreductase (EC 1.3.3.1, 1.3.5.2), encoded by KJGNCK_18740.

9-decynoate biosynthesis
- ATP + Decanoate + ACP -> PPi + AMP + H+ + Decanoyl-ACP in the cytosol. acyl-[acyl-carrier-protein] synthetase  (n-C10:0) (EC 6.2.1.20), encoded by KJGNCK_03755 or KJGNCK_10145 or KJGNCK_10175.

muropeptide degradation
- L-alanine-D-glutamate <-> L-alanine-L-glutamate in the cytosol. L-alanyl-gamma-glutamate epimerase (EC 5.1.1.-, 5.1.1.20), encoded by KJGNCK_22715.

sedoheptulose bisphosphate bypass
- ATP + Sedoheptulose7-phosphate -> ADP + H+ + Sedoheptulose 1,7-bisphosphate in the cytosol. ATP:Sedoheptulose 7-phosphate 1-phosphotransferase (EC 2.7.1.11), encoded by KJGNCK_03770 or KJGNCK_26440.

superpathway of purine nucleotides de novo biosynthesis II
- ATP + Formate + GAR -> ADP + Phosphate + H+ + N-Formyl-GAR in the cytosol. glycinamide ribonucleotide transformylase (EC 2.1.2.-), encoded by KJGNCK_20705.

pentose phosphate pathway (oxidative branch) I
- NADP + D-glucose-6-phosphate -> NADPH + H+ + 6-phospho-D-glucono-1-5-lactone in the cytosol. D-glucose-6-phosphate:NADP+ 1-oxidoreductase (EC 1.1.1.363, 1.1.1.49), encoded by KJGNCK_16450.

Sphingolipid metabolism
- L-Serine + H+ + Palmitoyl-CoA -> CoA + CO2 + 3-Dehydrosphinganine in the cytosol. Palmitoyl-CoA:L-serine C-palmitoyltransferase (decarboxylating) (EC 2.3.1.50), encoded by KJGNCK_18905.

lactate biosynthesis (archaea)
- Glyceraldehyde3-phosphate -> Phosphate + enolaldehyde in the cytosol. RXN-8075, encoded by KJGNCK_02810 or KJGNCK_09995.

thiazole biosynthesis II (aerobic bacteria)
- 1-deoxy-D-xylulose5-phosphate + Iminoglycine + C-terminal Gly-NH-CH(2)-C(O)SH residue -> 2 H2O + H+ + (2R,5Z)-4-methyl-5-[2-(phosphonatooxy)ethylidene]-2,5-dihydro-1,3-thiazole-2-carboxylate + C-terminal Gly-Gly residue in the cytosol. thiazole synthase (EC 2.8.1.10), encoded by KJGNCK_20965.
- ATP + C-terminal Gly-Gly residue -> PPi + Adenylated-ThiS-Proteins in the cytosol. ATP:[ThiS] adenylyltransferase (EC 2.7.7.73, 2.7.7.M15), encoded by KJGNCK_20980.

pyruvate fermentation to acetate and lactate I
- NAD + CoA + Pyruvate -> NADH + CO2 + Acetyl-CoA in the cytosol. pyruvate:NAD+ 2-oxidoreductase (CoA-acetylating) (EC 1.2.1.-, 1.2.1.M10, 1.2.4.1), encoded by KJGNCK_04965.

superpathway of branched chain amino acid biosynthesis
- NADP + (2R)-2,3-dihydroxy-3-methylbutanoate <-> NADPH + H+ + (2S)-2-hydroxy-2-methyl-3-oxobutanoate in the cytosol. (R)-2,3-Dihydroxy-3-methylbutanoate:NADP+ oxidoreductase (isomerizing) (EC 1.1.1.86), encoded by KJGNCK_13205 or KJGNCK_26515.

coenzyme B/coenzyme M regeneration III (coenzyme F420-dependent)
- CoM-S-S-CoB + 2 Reduced-Factor-F420 + 2 Oxidizedferredoxin -> 4 H+ + CoM + HTP + 2 Oxidized-Factor-F420 + 2 Reducedferredoxin in the cytosol. [c0] (EC 1.8.98.4), encoded by KJGNCK_12315 and KJGNCK_12320.

ATP biosynthesis
- ADP [cytosol] + Phosphate [cytosol] + 4 H+ [extracellular] <-> H2O [cytosol] + ATP [cytosol] + 3 H+ [cytosol]. F(1)-ATPase (EC 3.6.3.14, 7.1.2.2), encoded by KJGNCK_22600 or KJGNCK_22575 or KJGNCK_22580 or KJGNCK_22605 or KJGNCK_22595 or KJGNCK_22590 or KJGNCK_22585.

superpathway of fucose and rhamnose degradation
- alpha-L-Rhamnose <-> beta-L-Rhamnose in the cytosol. RXN0-5306 (EC 5.1.3.-, 5.1.3.32), encoded by KJGNCK_05535 or KJGNCK_11120 or KJGNCK_22480.
- 6-deoxy-alpha-L-galactopyranose <-> 6-deoxy-beta-L-galactopyranose in the cytosol. RXN0-5298 (EC 5.1.3.-, 5.1.3.29), encoded by KJGNCK_22480.

thiamine diphosphate biosynthesis I (E. coli)
- 2 H+ + 4-Amino-2-methyl-5-diphosphomethylpyrimidine + (2R,5Z)-4-methyl-5-[2-(phosphonatooxy)ethylidene]-2,5-dihydro-1,3-thiazole-2-carboxylate -> CO2 + PPi + Thiamine phosphate in the cytosol. thiamin phosphate synthase (EC 2.5.1.3), encoded by KJGNCK_20960.

biotin biosynthesis II
- L-Lysine + 8-Amino-7-oxononanoate <-> 7-8-Diaminononanoate + Allysine in the cytosol. L-lysine:8-amino-7-oxononanoate aminotransferase (EC 2.6.1.105), encoded by KJGNCK_23495.

thiazole biosynthesis I (facultative anaerobic bacteria)
- NADPH + S-Adenosyl-L-methionine + L-Tyrosine -> NADP + L-Methionine + p-Cresol + 5'-Deoxyadenosine + Iminoglycine in the cytosol. [c0] (EC 4.1.99.19), encoded by KJGNCK_20975.

methylerythritol phosphate pathway I
- H2O + 1-Hydroxy-2-methyl-2-butenyl 4-diphosphate + Oxidized-flavodoxins <-> 2 H+ + 2-C-methyl-D-erythritol2-4-cyclodiphosphate + Reduced-flavodoxins in the cytosol. [c0] (EC 1.17.7.3), encoded by KJGNCK_08785.

lipoate biosynthesis and incorporation III (Bacillus)
- Octanoyl-ACP + Gcv-H <-> H+ + ACP + N(6)-octanoyl-L-lysine residue in the cytosol. octanoyl:GcvH transferase (EC 2.3.1.181), encoded by KJGNCK_17310.

mycobacterial sulfolipid biosynthesis
- 3-phosphoadenylylsulfate + TRHL -> Adenosine 3-5-bisphosphate + H+ + 2-O-sulfo-alpha,alpha-trehalose in the cytosol. [c0] (EC 2.8.2.37), encoded by KJGNCK_15775.

thioredoxin pathway
- NADP + Red-Thioredoxin <-> NADPH + H+ + Ox-Thioredoxin in the cytosol. NADPH-thioredoxin reductase (EC 1.8.1.9), encoded by KJGNCK_11840.

tetrahydromethanopterin biosynthesis
- 4-(beta-D-ribofuranosyl)-N-succinylaminobenzene 5'-phosphate <-> Fumarate + (1S)-1-(4-aminophenyl)-1,4-anhydro-5-O-phosphonato-D-ribitol in the cytosol. [c0] (EC 4.3.2.-), encoded by KJGNCK_09675.
- (1S)-1-(4-aminophenyl)-1,4-anhydro-5-O-phosphonato-D-ribitol + [1-(2-amino-7-methyl-4-oxo-7,8-dihydro-3H-pteridin-6-yl)]ethyl diphosphate -> PPi + [1-(2-amino-7-methyl-4-oxo-7,8-dihydro-3H-pteridin-6-yl)]ethyl-4-(beta-D-ribofuranosyl)aminobenzene 5'-phosphate in the cytosol. [c0], encoded by KJGNCK_23345.

glycogen degradation I
- Phosphate + Maltotetraose <-> Glucose-1-phosphate + Amylotriose in the cytosol. maltodextrin phosphorylase (EC 2.4.1.1), encoded by KJGNCK_22565.

thiazole component of thiamine diphosphate biosynthesis I
- L-Cysteine + Sulfur-Carrier-Proteins-ThiI -> L-Alanine + C15812 in the cytosol. cysteine:[ThiI sulfur-carrier protein]-L-cysteine sulfurtransferase desulfurase, encoded by KJGNCK_03450.

archaetidylinositol biosynthesis
- Inositol 3-phosphate + 5'-O-[({[(2S)-2,3-bis{[(3R,7R,11R)-3,7,11,15-tetramethylhexadecyl]oxy}propoxy]phosphinato}oxy)phosphinato]cytidine -> CMP + H+ + (2S)-2,3-bis{[(3R,7R,11R)-3,7,11,15-tetramethylhexadecyl]oxy}propyl (1S,2R,3S,4S,5R,6R)-2,3,4,6-tetrahydroxy-5-(phosphonatooxy)cyclohexyl phosphate in the cytosol. [c0] (EC 2.7.8.39), encoded by KJGNCK_24015.
- H2O + (2S)-2,3-bis{[(3R,7R,11R)-3,7,11,15-tetramethylhexadecyl]oxy}propyl (1S,2R,3S,4S,5R,6R)-2,3,4,6-tetrahydroxy-5-(phosphonatooxy)cyclohexyl phosphate -> Phosphate + 2,3-O-diphytanyl-sn-glycero-1-phospho-myo-inositol in the cytosol. [c0], encoded by KJGNCK_24015.

phosphopantothenate biosynthesis III (archaebacteria)
- H2O + 3-Methyl-2-oxobutanoate + 5,10-Methylenetetrahydromethanopterin <-> 2-Dehydropantoate + H4MPT in the cytosol. [c0] (EC 2.1.2.11), encoded by KJGNCK_20750.

aminopropanol phosphate biosynthesis II
- H+ + L-2-Amino-acetoacetate -> CO2 + Aminoacetone in the cytosol. L-2-amino-3-oxobutanoate decarboxylation (spontaneous), no gene assigned.

L-lysine degradation VII
- H2O2 + 2-Oxo-6-aminocaproate -> H2O + CO2 + 5-Aminopentanoate in the cytosol. RXN-8243, no gene assigned.

coenzyme M biosynthesis I
- Sulfoacetaldehyde + L-Cysteine -> 2-(sulfomethyl)thiazolidine-4-carboxylic acid + H2O in the cytosol. sulfomethyl thiazolidine synthase, no gene assigned.
- sulfoethylcysteine + H2O -> NH3 + Pyruvate + CoM in the cytosol. coenzyme M synthase, no gene assigned.